Cardiolipin Biosynthesis CL(22:5(4Z,7Z,10Z,13Z,16Z)/18:0/16:0/14:0) (SMP0238885)

Organism: Homo sapiens
Category: Metabolite Pathway / Metabolic

Summary
Cardiolipin (CL) is an important component of the inner mitochondrial membrane where it constitutes about 20% of the total lipid composition. It is essential for the optimal function of numerous enzymes that are involved in mitochondrial energy metabolism (Wikipedia). Cardiolipin biosynthesis occurs mainly in the mitochondria, but there also exists an alternative synthesis route for CDP-diacylglycerol that takes place in the endoplasmic reticulum. This second route may supplement this pathway. All membrane-localized enzymes are coloured dark green in the image. First, dihydroxyacetone phosphate (or glycerone phosphate) from glycolysis is used by the cytosolic enzyme glycerol-3-phosphate dehydrogenase [NAD(+)] to synthesize sn-glycerol 3-phosphate. Second, the mitochondrial outer membrane enzyme glycerol-3-phosphate acyltransferase esterifies an acyl-group to the sn-1 position of sn-glycerol 3-phosphate to form 1-acyl-sn-glycerol 3-phosphate (lysophosphatidic acid or LPA). Third, the enzyme 1-acyl-sn-glycerol-3-phosphate acyltransferase converts LPA into phosphatidic acid (PA or 1,2-diacyl-sn-glycerol 3-phosphate) by esterifying an acyl-group to the sn-2 position of the glycerol backbone. PA is then transferred to the inner mitochondrial membrane to continue cardiolipin synthesis. Fourth, magnesium-dependent phosphatidate cytidylyltransferase catalyzes the conversion of PA into CDP-diacylglycerol. Fifth, CDP-diacylglycerol--glycerol-3-phosphate 3-phosphatidyltransferase synthesizes phosphatidylglycerophosphate (PGP). Sixth, phosphatidylglycerophosphatase and protein-tyrosine phosphatase dephosphorylates PGP to form phosphatidylglycerol (PG). Last, cardiolipin synthase catalyzes the synthesis of cardiolipin by transferring a phosphatidyl group from a second CDP-diacylglycerol to PG. It requires a divalent metal cation cofactor.

Reactions among these elements
1. Dihydroxyacetone phosphate + NADH => Glycerol 3-phosphate + NAD; catalysed by Glycerol-3-phosphate dehydrogenase [NAD(+)], cytoplasmic (GPD1)
2. Osbondoyl-CoA + Glycerol 3-phosphate => Coenzyme A + LysoPA(22:5(4Z,7Z,10Z,13Z,16Z)/0:0); catalysed by Glycerol-3-phosphate acyltransferase (GPAM)
3. LysoPA(22:5(4Z,7Z,10Z,13Z,16Z)/0:0) + Stearoyl-CoA => PA(22:5(4Z,7Z,10Z,13Z,16Z)/18:0) + Coenzyme A; catalysed by 1-Acyl-sn-glycerol-3-phosphate acyltransferase epsilon (AGPAT5)
4. Cytidine triphosphate + PA(22:5(4Z,7Z,10Z,13Z,16Z)/18:0) => Pyrophosphate + CDP-DG(22:5(4Z,7Z,10Z,13Z,16Z)/18:0); catalysed by Phosphatidate cytidylyltransferase 2 (CDS2)
5. CDP-DG(22:5(4Z,7Z,10Z,13Z,16Z)/18:0) + Glycerol 3-phosphate => PGP(22:5(4Z,7Z,10Z,13Z,16Z)/18:0) + Cytidine monophosphate; catalysed by CDP-diacylglycerol--glycerol-3-phosphate 3-phosphatidyltransferase, mitochondrial (PGS1)

Proteins
Glycerol-3-phosphate dehydrogenase [NAD(+)], cytoplasmic (GPD1, P21695); 1-Acyl-sn-glycerol-3-phosphate acyltransferase epsilon (AGPAT5, Q9NUQ2); Phosphatidate cytidylyltransferase 2 (CDS2, O95674); CDP-diacylglycerol--glycerol-3-phosphate 3-phosphatidyltransferase, mitochondrial (PGS1, Q32NB8); Phosphatidylglycerophosphatase and protein-tyrosine phosphatase 1 (PTPMT1, Q8WUK0); Cardiolipin synthase (CRLS1, Q9UJA2); Glycerol-3-phosphate acyltransferase

Genes in the diagram
GPAM

Metabolites
CDP-DG(16:0/14:0); CDP-DG(22:5(4Z,7Z,10Z,13Z,16Z)/18:0); Coenzyme A; Cytidine monophosphate; Cytidine triphosphate; Dihydroxyacetone phosphate; Glycerol 3-phosphate; Hydrogen Ion; LysoPA(22:5(4Z,7Z,10Z,13Z,16Z)/0:0); NAD; NADH; Osbondoyl-CoA; PA(22:5(4Z,7Z,10Z,13Z,16Z)/18:0); PG(16:0/16:0); PGP(22:5(4Z,7Z,10Z,13Z,16Z)/18:0); Phosphate; Pyrophosphate; Stearoyl-CoA; Water

References
PMID 16678169, PMID 21173190, PMID 22409430, PMID 18238778, PMID 24549054, PMID 7772607, PMID 14702039, PMID 17974005